# Cardiolipin Biosynthesis CL(13:0/14:0/15:0/a-17:0) (SMP0666220)

Organism: Rattus norvegicus
Category: Metabolite Pathway / Metabolic
Propagated by homology from SMP0225531

## Summary
Cardiolipin (CL) is an important component of the inner mitochondrial membrane where it constitutes about 20% of the total lipid composition. It is essential for the optimal function of numerous enzymes that are involved in mitochondrial energy metabolism (Wikipedia). Cardiolipin biosynthesis occurs mainly in the mitochondria, but there also exists an alternative synthesis route for CDP-diacylglycerol that takes place in the endoplasmic reticulum. This second route may supplement this pathway. All membrane-localized enzymes are coloured dark green in the image. First, dihydroxyacetone phosphate (or glycerone phosphate) from glycolysis is used by the cytosolic enzyme glycerol-3-phosphate dehydrogenase [NAD(+)] to synthesize sn-glycerol 3-phosphate. Second, the mitochondrial outer membrane enzyme glycerol-3-phosphate acyltransferase esterifies an acyl-group to the sn-1 position of sn-glycerol 3-phosphate to form 1-acyl-sn-glycerol 3-phosphate (lysophosphatidic acid or LPA). Third, the enzyme 1-acyl-sn-glycerol-3-phosphate acyltransferase converts LPA into phosphatidic acid (PA or 1,2-diacyl-sn-glycerol 3-phosphate) by esterifying an acyl-group to the sn-2 position of the glycerol backbone. PA is then transferred to the inner mitochondrial membrane to continue cardiolipin synthesis. Fourth, magnesium-dependent phosphatidate cytidylyltransferase catalyzes the conversion of PA into CDP-diacylglycerol. Fifth, CDP-diacylglycerol--glycerol-3-phosphate 3-phosphatidyltransferase synthesizes phosphatidylglycerophosphate (PGP). Sixth, phosphatidylglycerophosphatase and protein-tyrosine phosphatase dephosphorylates PGP to form phosphatidylglycerol (PG). Last, cardiolipin synthase catalyzes the synthesis of cardiolipin by transferring a phosphatidyl group from a second CDP-diacylglycerol to PG. It requires a divalent metal cation cofactor.

## References
PMID 15057822, PMID 22673903, PMID 15489334, PMID 15632090